Pantothenate and CoA biosynthesis in an organism or community that the file does not name
Subsystem of Model Exported from COBRA Toolbox (emilpaulitz/PCM), a genome-scale metabolic model of an organism or community that the file does not name. It holds 13 reactions and 25 genes.

- alpha-Ketoglutarate, 2-Oxoglutarate + L-Valine <-> Glutamate + 3-Methyl-2-oxobutanoate in the chloroplast. L-Valine:2-oxoglutarate aminotransferase (EC 2.6.1.42), encoded by H0E87_014888.
- (R)-2,3-dihydroxy-3-methylbutanoate <-> H2O, water + 3-Methyl-2-oxobutanoate in the chloroplast. (R)-2,3-Dihydroxy-3-methylbutanoate hydro-lyase (EC 4.2.1.9), encoded by H0E87_003250 or H0E87_006222 or lcl_JACEGQ020000001.1_prot_KAH8522529.1_4497 or lcl_JACEGQ020000003.1_prot_KAH8512841.1_526.
- H2O, water + NAD+ + 3-Aminopropanal -> NADH + H+, proton + beta-Alanine in the chloroplast. 3-aminopropanal:NAD+ oxidoreductase (EC 1.2.1.19, 1.2.1.3, 1.2.1.5), encoded by H0E87_000373 or H0E87_010020 or lcl_JACEGQ020000012.1_prot_KAH8493113.1_780 or lcl_JACEGQ020000015.1_prot_KAH8487025.1_835. Imported from aragem model, gpr from Uniprot
- 2 Pyruvate + H+, proton -> CO2, carbon dioxide + 2-Acetolactate in the chloroplast. pyruvate:pyruvate acetaldehydetransferase (decarboxylating); (EC 2.2.1.6), encoded by H0E87_022190 or H0E87_025633 or lcl_JACEGQ020000012.1_prot_KAH8492851.1_518 or lcl_JACEGQ020000015.1_prot_KAH8486707.1_517.
- NADP+ + (R)-2,3-dihydroxy-3-methylbutanoate <-> NADPH + H+, proton + 2-Acetolactate in the chloroplast. (R)-2,3-dihydroxy-3-methylbutanoate:NADP+ oxidoreductase (isomerizing) (EC 1.1.1.86), encoded by H0E87_009155 or H0E87_020469 or lcl_JACEGQ020000004.1_prot_KAH8511865.1_2040 or lcl_JACEGQ020000011.1_prot_KAH8493724.1_475.
- NADP+ + 5,6-Dihydrouracil <-> NADPH + H+, proton + Uracil in the chloroplast. 5,6-Dihydrouracil:NADP+ oxidoreductase (EC 1.3.1.2), encoded by H0E87_026158 or lcl_JACEGQ020000015.1_prot_KAH8487482.1_1292.
- NADPH + H+, proton + 2-Dehydropantoate -> NADP+ + (R)-Pantoate in the chloroplast. (R)-pantoate:NADP+ 2-oxidoreductase (EC 1.1.1.169), encoded by lcl_JACEGQ020000003.1_prot_KAH8512738.1_424 or lcl_JACEGQ020000013.1_prot_KAH8491684.1_1037 or lcl_JACEGQ020000013.1_prot_KAH8491685.1_1038. Evidence and GPR from Uniprot or BRENDA
- Adenosine 5-triphosphate + beta-Alanine + (R)-Pantoate -> Diphosphate, Pyrophosphate + Adenosine 5-monophosphate + H+, proton + Pantothenate in the chloroplast. (R)-pantoate:beta-alanine ligase (AMP-forming) (EC 6.3.2.1), encoded by Potri.002G240800. Evidence and GPR from Uniprot or BRENDA
- H2O, water + H+, proton + 3-Ureidopropionate -> CO2, carbon dioxide + Ammonia + beta-Alanine in the chloroplast. 3-ureidopropanoate amidohydrolase (EC 3.5.1.6), encoded by unknown gene. Evidence and GPR from Uniprot or BRENDA
- Adenosine 5-triphosphate + H+, proton + Pantetheine 4'-phosphate -> Diphosphate, Pyrophosphate + Dephospho-CoA in the chloroplast. ATP:pantetheine-4'-phosphate adenylyltransferase (EC 2.7.7.3), no gene assigned. Evidence and GPR from Uniprot or BRENDA
- ThPP, Thiamine pyrophosphate + 2-Acetolactate <-> Pyruvate + 2-(alpha-Hydroxyethyl)thiamine diphosphate in the chloroplast. (S)-2-Acetolactate pyruvate-lyase (carboxylating) (EC 2.2.1.6), encoded by H0E87_022190 or H0E87_025633 or lcl_JACEGQ020000012.1_prot_KAH8492851.1_518 or lcl_JACEGQ020000015.1_prot_KAH8486707.1_517.
- H2O, water + 5,6-Dihydrouracil <-> 3-Ureidopropionate in the chloroplast. 5,6-dihydrouracil amidohydrolase (EC 3.5.2.2), encoded by unknown gene. Evidence and GPR from Uniprot or BRENDA
- (R)-4'-Phosphopantothenoyl-L-cysteine -> CO2, carbon dioxide + Pantetheine 4'-phosphate in the chloroplast. N-[(R)-4'-phosphopantothenoyl]-L-cysteine carboxy-lyase (EC 4.1.1.36), encoded by Potri.015G089600 or Potri.015G089400. Evidence and GPR from Uniprot or BRENDA

Genes: H0E87_022190, H0E87_025633, lcl_JACEGQ020000012.1_prot_KAH8492851.1_518, lcl_JACEGQ020000015.1_prot_KAH8486707.1_517, H0E87_014888, H0E87_009155, H0E87_020469, lcl_JACEGQ020000004.1_prot_KAH8511865.1_2040, lcl_JACEGQ020000011.1_prot_KAH8493724.1_475, H0E87_003250, H0E87_006222, lcl_JACEGQ020000001.1_prot_KAH8522529.1_4497, lcl_JACEGQ020000003.1_prot_KAH8512841.1_526, H0E87_000373, H0E87_010020, lcl_JACEGQ020000012.1_prot_KAH8493113.1_780, lcl_JACEGQ020000015.1_prot_KAH8487025.1_835, H0E87_026158, lcl_JACEGQ020000015.1_prot_KAH8487482.1_1292, lcl_JACEGQ020000003.1_prot_KAH8512738.1_424, lcl_JACEGQ020000013.1_prot_KAH8491684.1_1037, lcl_JACEGQ020000013.1_prot_KAH8491685.1_1038, Potri.015G089600, Potri.015G089400, Potri.002G240800